# Cardiolipin Biosynthesis CL(a-13:0/i-17:0/i-17:0/a-13:0) (SMP0047067, PW047973)

Organism: Homo sapiens
Category: Disease

## Description
Cardiolipin (CL) is an important component of the inner mitochondrial membrane where it constitutes about 20% of the total lipid composition. It is essential for the optimal function of numerous enzymes that are involved in mitochondrial energy metabolism. (Wikipedia) Cardiolipin biosynthesis occurs mainly in the mitochondria, but there also exists an alternative synthesis route for CDP-diacylglycerol that takes place in the endoplasmic reticulum. This second route may supplement this pathway. All membrane-localized enzymes are coloured dark green in the image. First, dihydroxyacetone phosphate (or glycerone phosphate) from glycolysis is used by the cytosolic enzyme glycerol-3-phosphate dehydrogenase [NAD(+)] to synthesize sn-glycerol 3-phosphate. Second, the mitochondrial outer membrane enzyme glycerol-3-phosphate acyltransferase esterifies an acyl-group to the sn-1 position of sn-glycerol 3-phosphate to form 1-acyl-sn-glycerol 3-phosphate (lysophosphatidic acid or LPA). Third, the enzyme 1-acyl-sn-glycerol-3-phosphate acyltransferase converts LPA into phosphatidic acid (PA or 1,2-diacyl-sn-glycerol 3-phosphate) by esterifying an acyl-group to the sn-2 position of the glycerol backbone. PA is then transferred to the inner mitochondrial membrane to continue cardiolipin synthesis. Fourth, magnesium-dependent phosphatidate cytidylyltransferase catalyzes the conversion of PA into CDP-diacylglycerol. Fifth, CDP-diacylglycerol--glycerol-3-phosphate 3-phosphatidyltransferase synthesizes phosphatidylglycerophosphate (PGP). Sixth, phosphatidylglycerophosphatase and protein-tyrosine phosphatase dephosphorylates PGP to form phosphatidylglycerol (PG). Last, cardiolipin synthase catalyzes the synthesis of cardiolipin by transferring a phosphatidyl group from a second CDP-diacylglycerol to PG. It requires a divalent metal cation cofactor. Newly synthesized cardiolipins undergo remodeling, a process carried out by the enzyme tafazzin. A mutated tafazzin gene disrupts this post-synthetic remodeling and causes Barth syndrome (BTHS), an X-linked human disease (PMID: 16973164). BTHS patients seem to lack acyl specificity and consequently, many potential cardiolipin species can exist (PMID: 16226238).

## Proteins
Phosphatidate cytidylyltransferase 2 (CDS2, O95674); Cardiolipin synthase (CRLS1, Q9UJA2); CDP-diacylglycerol--glycerol-3-phosphate 3-phosphatidyltransferase, mitochondrial (PGS1, Q32NB8); Glycerol-3-phosphate acyltransferase 1, mitochondrial (GPAM, Q9HCL2); Glycerol-3-phosphate dehydrogenase [NAD(+)], cytoplasmic (GPD1, P21695); Phosphatidylglycerophosphatase and protein-tyrosine phosphatase 1 (PTPMT1, Q8WUK0); 1-acyl-sn-glycerol-3-phosphate acyltransferase epsilon (AGPAT5, Q9NUQ2)

## Metabolites
Anteisotridecanoyl-CoA; CDP-DG(a-13:0/i-17:0); CDP-DG(i-17:0/a-13:0); CL(a-13:0/i-17:0/i-17:0/a-13:0); Coenzyme A; Cytidine monophosphate; Cytidine triphosphate; Dihydroxyacetone phosphate; Glycerol 3-phosphate; Hydrogen Ion; Isoheptadecanoyl-CoA; LPA(a-13:0/0:0); NAD; NADH; PA(a-13:0/i-17:0); PG(a-13:0/i-17:0); PGP(a-13:0/i-17:0); Phosphate; Pyrophosphate; Water

## Reactions and transport
1. NADH + Dihydroxyacetone phosphate + Hydrogen Ion => NAD + Glycerol 3-phosphate; catalysed by Glycerol-3-phosphate dehydrogenase [NAD(+)], cytoplasmic (GPD1)
2. Anteisotridecanoyl-CoA + Glycerol 3-phosphate => Coenzyme A + LPA(a-13:0/0:0); catalysed by Glycerol-3-phosphate acyltransferase 1, mitochondrial (GPAM)
3. Isoheptadecanoyl-CoA + LPA(a-13:0/0:0) => Coenzyme A + PA(a-13:0/i-17:0); catalysed by 1-acyl-sn-glycerol-3-phosphate acyltransferase epsilon (AGPAT5)
4. Cytidine triphosphate + PA(a-13:0/i-17:0) => CDP-DG(a-13:0/i-17:0) + Pyrophosphate; catalysed by Phosphatidate cytidylyltransferase 2 (CDS2); EC 2.7.7.41
5. CDP-DG(a-13:0/i-17:0) + Glycerol 3-phosphate => Cytidine monophosphate + PGP(a-13:0/i-17:0); catalysed by CDP-diacylglycerol--glycerol-3-phosphate 3-phosphatidyltransferase, mitochondrial (PGS1); EC 2.7.8.5
6. Water + PGP(a-13:0/i-17:0) => Phosphate + PG(a-13:0/i-17:0); catalysed by Phosphatidylglycerophosphatase and protein-tyrosine phosphatase 1 (PTPMT1)
7. CDP-DG(i-17:0/a-13:0) + PG(a-13:0/i-17:0) => Cytidine monophosphate + CL(a-13:0/i-17:0/i-17:0/a-13:0); catalysed by Cardiolipin synthase (CRLS1)

## Linked pathways
Glycolysis via Dihydroxyacetone phosphate

## References
PMID 16678169, PMID 21173190, PMID 22409430, PMID 18238778, PMID 16460752, PMID 24549054, PMID 7772607, PMID 14702039, PMID 17974005